YH_bin_32_pep (JianfengLiu1/Biohydrogen_GEMs_iMeta): Galactose metabolism
Organism: an organism or community that the file does not name
3 reactions and 2 genes.
The model file names no subsystems; reactions are grouped by the subsystem or pathway that their identifiers have in BiGG, VMH, KEGG or MetaCyc, so a group may be only a fragment of its pathway.

1. CT6PT
   CTP + D-Tagatose 6-phosphate => CDP + H+ + D-Tagatose 1,6-biphosphate  (cytosol)
   Genes: YH_bin_32_GM001586

2. Galactose 1 phosphate uridylyltransferase, EC 2.7.7.10, 2.7.7.64
   Alpha-D-Galactose 1-phosphate + H+ + UTP <=> Diphosphate + UDPgalactose  (cytosol)
   Genes: YH_bin_32_GM001696

3. UT6PT
   D-Tagatose 6-phosphate + UTP => H+ + D-Tagatose 1,6-biphosphate + UDP  (cytosol)
   Genes: YH_bin_32_GM001586

Genes: YH_bin_32_GM001586, YH_bin_32_GM001696